AGORA2 Streptococcus pneumoniae EU NP02: Purine catabolism
Organism: Streptococcus pneumoniae EU NP02
7 reactions and 5 genes.

- 5-amino-1-(5-phospho-D-ribosyl)imidazole-4-carboxylate + H+ => 5-amino-1-(5-phospho-D-ribosyl)imidazole + CO2 in the cytosol. 5aizc decarboxylase (EC 4.1.1.21), encoded by (CN67_RS03505 and CN67_RS03500) or CN67_RS03505 or CN67_RS03500.
- 2-deoxyadenosine + phosphate <=> 2-Deoxy-D-ribose 1-phosphate + Adenine in the cytosol. Purine-Nucleoside Phosphorylase (Deoxyadenosine) (EC 2.4.2.1), encoded by CN67_RS08795 or CN67_RS08815.
- Deoxyguanosine + phosphate <=> 2-Deoxy-D-ribose 1-phosphate + Guanine in the cytosol. Purine-Nucleoside Phosphorylase (Deoxyguanosine) (EC 2.4.2.1, 2.4.2.4), encoded by CN67_RS08815 or CN67_RS08795.
- Deoxyinosine + phosphate <=> 2-Deoxy-D-ribose 1-phosphate + Hypoxanthine in the cytosol. Purine-Nucleoside Phosphorylase (Deoxyinosine) (EC 2.4.2.1, 2.4.2.4), encoded by CN67_RS08815 or CN67_RS08795.
- Inosine + phosphate <=> Hypoxanthine + alpha-D-Ribose 1-phosphate in the cytosol. Purine-Nucleoside Phosphorylase (Inosine) (EC 2.4.2.1, 2.4.2.15), encoded by CN67_RS08815 or CN67_RS08795.
- Guanosine + phosphate <=> Guanine + alpha-D-Ribose 1-phosphate in the cytosol. Purine-Nucleoside Phosphorylase (Guanosine) (EC 2.4.2.1, 2.4.2.15), encoded by CN67_RS08815 or CN67_RS08795.
- 5-Phospho-alpha-D-ribose 1-diphosphate + Xanthine => Diphosphate + Xanthosine 5-phosphate in the cytosol. xanthine phosphoribosyltransferase (EC 2.4.2.22, 2.4.2.8), encoded by CN67_RS06935.

Genes: CN67_RS03505, CN67_RS03500, CN67_RS08795, CN67_RS08815, CN67_RS06935